Folate Metabolism in an organism or community that the file does not name
Subsystem of IFFL_catalytic_stage2 (tkn-tub/bioelectrodynamics), a genome-scale metabolic model of an organism or community that the file does not name. It holds 5 reactions.
The model file names no subsystems; reactions are grouped by the subsystem or pathway that their identifiers have in BiGG, VMH, KEGG or MetaCyc, so a group may be only a fragment of its pathway.

1. Formate-Tetrahydrofolate Ligase (FTHFL), EC 6.3.2.17
   ATP + Formate + 5,6,7,8-Tetrahydrofolate => 10-Formyltetrahydrofolate + ADP + Orthophosphate  (cytosol)

2. Methenyltetrahydrofolate Cyclohydrolase (MTHFC), EC 3.5.4.9
   H2O + 5,10-Methenyltetrahydrofolate <=> 10-Formyltetrahydrofolate + H+  (cytosol)

3. Methylenetetrahydrofolate Dehydrogenase (NADP) (MTHFD), EC 1.5.1.5
   5,10-Methylenetetrahydrofolate + NADP+ <=> 5,10-Methenyltetrahydrofolate + NADPH  (cytosol)

4. Dihydrofolate:NAD+ Oxidoreductase (r0512), EC 1.5.1.3
   7,8-Dihydrofolate + NAD+ <=> Folate + NADH  (cytosol)

5. Glycolaldehyde Dehydrogenase (GCALDD), EC 1.2.1.21
   Glycolaldehyde + H2O + NAD+ => Glycolate + 2 H+ + NADH  (cytosol)